One subsystem of NP_bin_35_pep (JianfengLiu1/Biohydrogen_GEMs_iMeta), a genome-scale metabolic model of an organism or community that the file does not name: 18 reactions.
The model file names no subsystems; reactions are grouped by the subsystem or pathway that their identifiers have in BiGG, VMH, KEGG or MetaCyc, so a group may be only a fragment of its pathway.

reaction | equation | compartment | EC | gene rule | PMID
Hydrogen peroxide transport via diffusion (external) | Hydrogen peroxide [extracellular space] <-> Hydrogen peroxide [periplasm] | several | - | none (spontaneous) | -
H2O transport via diffusion (extracellular to periplasm) | H2O [extracellular space] <-> H2O [periplasm] | several | - | none (spontaneous) | -
Ammonia transport via diffusion (extracellular to periplasm) | Ammonium [extracellular space] <-> Ammonium [periplasm] | several | - | none (spontaneous) | -
Oxygen transport via diffusion (extracellular to periplasm) | O2 [extracellular space] <-> O2 [periplasm] | several | - | none (spontaneous) | -
Boundary reactions, extracellular space, both ways: D-Alanyl-D-alanine; Cellobiose; Decanoate (n-C10:0); Iron (Fe3+); Hexanoate (n-C6:0); Manganese; Nitrite; Octanoate (n-C8:0); (R)-Pantothenate; Putrescine; D-Ribose; L-Threonine; L-Valine; D-Xylose.

Subsystem: Transport, Outer Membrane Porin